phytate degradation II in an organism or community that the file does not name
Subsystem of metaCyc (sthiele/pyasp), a genome-scale metabolic model of an organism or community that the file does not name. It holds 6 reactions.
The model file names no subsystems; reactions are grouped by the subsystem or pathway that their identifiers have in BiGG, VMH, KEGG or MetaCyc, so a group may be only a fragment of its pathway.

reaction | equation | compartment | EC | gene rule | PMID
RXN-10940: myo-Inositol-hexakisphosphate 6-phosphohydrolase | 1D-myo-inositol 1,2,3,4,5,6-hexakisphosphate: C6H6O24P6 + H2O: H2O <-> D-myo-inositol (1,2,3,4,5)-pentakisphosphate: C6H7O21P5 + phosphate: HO4P | CCO-CYTOSOL | - | - | -
RXN-7301 | D-myo-inositol (1,2,3,4,5)-pentakisphosphate: C6H7O21P5 + H2O: H2O <-> D-myo-inositol (1,2,3,4) tetrakisphosphate: C6H8O18P4 + phosphate: HO4P | CCO-CYTOSOL | - | - | -
RXN-7302 | D-myo-inositol (1,2,3,4) tetrakisphosphate: C6H8O18P4 + H2O: H2O <-> D-myo-inositol (1,2,3) trisphosphate: C6H9O15P3 + phosphate: HO4P | CCO-CYTOSOL | - | - | -
RXN-7303 | D-myo-inositol (1,2,3,4) tetrakisphosphate: C6H8O18P4 + H2O: H2O <-> D-myo-inositol (2,3,4) trisphosphate: C6H9O15P3 + phosphate: HO4P | CCO-CYTOSOL | - | - | -
RXN-7304 | D-myo-inositol (2,3,4) trisphosphate: C6H9O15P3 + H2O: H2O <-> D-myo-inositol (2,4) bisphosphate: C6H10O12P2 + phosphate: HO4P | CCO-CYTOSOL | - | - | -
RXN-7305 | D-myo-inositol (2,4) bisphosphate: C6H10O12P2 + H2O: H2O <-> 1D-myo-inositol (2) monophosphate: C6H11O9P + phosphate: HO4P | CCO-CYTOSOL | - | - | -